Nostoc-punctiforme (paromita98/RECONSTRUCTION-OF-GENOME-SCALE-METABOLIC-MODEL): icosapentaenoate biosynthesis II (6-desaturase, mammals)
Organism: Nostoc punctiforme
33 reactions and 1 gene.

1. Butanoate:CoA ligase (AMP-forming) (rxn00873_c0), EC 6.2.1.3
   ATP + CoA + Butyrate => PPi + H+ + AMP + Butyryl-CoA  (cytosol)
   Genes: NC_010628_1_2510864_2509407

2. Palmitate:CoA ligase (AMP-forming) (rxn00947_c0), EC 6.2.1.3
   ATP + CoA + Palmitate => PPi + H+ + AMP + Palmitoyl-CoA  (cytosol)
   Genes: NC_010628_1_2510864_2509407

3. FACOAL140(ISO) (rxn05247_c0), EC 6.2.1.3
   ATP + CoA + fa1 => PPi + AMP + fa1coa  (cytosol)
   Genes: NC_010628_1_2510864_2509407

4. FACOAL150(anteiso) (rxn05248_c0), EC 6.2.1.3
   ATP + CoA + fa4 => PPi + AMP + fa4coa  (cytosol)
   Genes: NC_010628_1_2510864_2509407

5. FACOAL150(ISO) (rxn05249_c0), EC 6.2.1.3
   ATP + CoA + fa3 => PPi + AMP + fa3coa  (cytosol)
   Genes: NC_010628_1_2510864_2509407

6. FACOAL160(ISO) (rxn05250_c0), EC 6.2.1.3
   ATP + CoA + fa6 => PPi + AMP + fa6coa  (cytosol)
   Genes: NC_010628_1_2510864_2509407

7. FACOAL170(anteiso) (rxn05251_c0), EC 6.2.1.3
   ATP + CoA + fa12 => PPi + AMP + fa12coa  (cytosol)
   Genes: NC_010628_1_2510864_2509407

8. FACOAL170(ISO) (rxn05252_c0), EC 6.2.1.3
   ATP + CoA + fa11 => PPi + AMP + fa11coa  (cytosol)
   Genes: NC_010628_1_2510864_2509407

9. acyl-coenzyme A ligase (rxn05736_c0), EC 6.2.1.3
   ATP + CoA + Myristic acid => PPi + H+ + AMP + Myristoyl-CoA  (cytosol)
   Genes: NC_010628_1_2510864_2509407

10. fatty-acid-CoA ligase (decanoate transport via vectoral Co-A coupling) (rxn08448_c0), EC 6.2.1.3
   ATP [cytosol] + CoA [cytosol] + H+ [extracellular space] + Decanoate [extracellular space] => PPi [cytosol] + 2 H+ [cytosol] + AMP [cytosol] + Decanoyl-CoA [cytosol]
   Genes: NC_010628_1_2510864_2509407

11. fatty-acid-CoA ligase (dodecanoate transport via vectoral Co-A coupling) (rxn08449_c0), EC 6.2.1.3
   ATP [cytosol] + CoA [cytosol] + H+ [extracellular space] + ddca [extracellular space] => PPi [cytosol] + 2 H+ [cytosol] + AMP [cytosol] + Lauroyl-CoA [cytosol]
   Genes: NC_010628_1_2510864_2509407

12. fatty-acid-CoA ligase (tetradecanoate transport via vectoral Co-A coupling) (rxn08450_c0), EC 6.2.1.3
   ATP [cytosol] + CoA [cytosol] + H+ [extracellular space] + Myristic acid [extracellular space] => PPi [cytosol] + 2 H+ [cytosol] + AMP [cytosol] + Myristoyl-CoA [cytosol]
   Genes: NC_010628_1_2510864_2509407

13. fatty-acid-CoA ligase (tetradecenoate transport via vectoral Co-A coupling) (rxn08451_c0), EC 6.2.1.3
   ATP [cytosol] + CoA [cytosol] + H+ [extracellular space] + tetradecenoate [extracellular space] => PPi [cytosol] + H+ [cytosol] + AMP [cytosol] + Tetradecenoyl-CoA [cytosol]
   Genes: NC_010628_1_2510864_2509407

14. fatty-acid-CoA ligase (hexadecanoate transport via vectoral Co-A coupling) (rxn08452_c0), EC 6.2.1.3
   ATP [cytosol] + CoA [cytosol] + H+ [extracellular space] + Palmitate [extracellular space] => PPi [cytosol] + 2 H+ [cytosol] + AMP [cytosol] + Palmitoyl-CoA [cytosol]
   Genes: NC_010628_1_2510864_2509407

15. fatty-acid-CoA ligase (hexadecenoate transport via vectoral Co-A coupling) (rxn08453_c0), EC 6.2.1.3
   ATP [cytosol] + CoA [cytosol] + H+ [extracellular space] + hexadecenoate [extracellular space] => PPi [cytosol] + H+ [cytosol] + AMP [cytosol] + Hexadecenoyl-CoA [cytosol]
   Genes: NC_010628_1_2510864_2509407

16. fatty-acid-CoA ligase (octadecanoate transport via vectoral Co-A coupling) (rxn08454_c0), EC 6.2.1.3
   ATP [cytosol] + CoA [cytosol] + H+ [extracellular space] + ocdca [extracellular space] => PPi [cytosol] + 2 H+ [cytosol] + AMP [cytosol] + strcoa [cytosol]
   Genes: NC_010628_1_2510864_2509407

17. fatty-acid-CoA ligase (octadecenoate transport via vectoral Co-A coupling) (rxn08455_c0), EC 6.2.1.3
   ATP [cytosol] + CoA [cytosol] + H+ [extracellular space] + octadecenoate [extracellular space] => PPi [cytosol] + H+ [cytosol] + AMP [cytosol] + Octadecenoyl-CoA [cytosol]
   Genes: NC_010628_1_2510864_2509407

18. fatty-acid-CoA ligase (hexanoate transport via vectoral Co-A coupling) (rxn08456_c0), EC 6.2.1.3
   ATP [cytosol] + CoA [cytosol] + H+ [extracellular space] + Hexanoate [extracellular space] => PPi [cytosol] + 2 H+ [cytosol] + AMP [cytosol] + Hexanoyl-CoA [cytosol]
   Genes: NC_010628_1_2510864_2509407

19. fatty-acid-CoA ligase (octanoate transport via vectoral Co-A coupling) (rxn08457_c0), EC 6.2.1.3
   ATP [cytosol] + CoA [cytosol] + H+ [extracellular space] + octanoate [extracellular space] => PPi [cytosol] + 2 H+ [cytosol] + AMP [cytosol] + Octanoyl-CoA [cytosol]
   Genes: NC_010628_1_2510864_2509407

20. octanoyl-CoA ligase (rxn09444_c0), EC 6.2.1.3
   ATP + CoA + octanoate => PPi + H+ + AMP + Octanoyl-CoA  (cytosol)
   Genes: NC_010628_1_2510864_2509407

21. fatty-acid--CoA ligase (octadecynoate) (rxn09447_c0), EC 6.2.1.3
   ATP + CoA + octadecynoate => PPi + AMP + Octadecynoyl-CoA  (cytosol)
   Genes: NC_010628_1_2510864_2509407

22. acyl-coenzyme A ligase (rxn09449_c0), EC 6.2.1.3
   ATP + CoA + ocdca => PPi + H+ + AMP + strcoa  (cytosol)
   Genes: NC_010628_1_2510864_2509407

23. acyl-coenzyme A ligase (rxn09452_c0), EC 6.2.1.3
   ATP + CoA + ddca => PPi + H+ + AMP + Lauroyl-CoA  (cytosol)
   Genes: NC_010628_1_2510864_2509407

24. fatty-acid--CoA ligase (decanoate), peroxisomal (rxn09453_c0), EC 6.2.1.3
   ATP + CoA + Decanoate => PPi + H+ + AMP + Decanoyl-CoA  (cytosol)
   Genes: NC_010628_1_2510864_2509407

25. fatty-acid--CoA ligase (Iso-C16:1) (rxn10019_c0), EC 6.2.1.3
   ATP + CoA + Fatty acid (Iso-C16:1) <=> PPi + H+ + AMP + Iso-C16:1 CoA  (cytosol)
   Genes: NC_010628_1_2510864_2509407

26. fatty-acid--CoA ligase (anteiso-C17:1) (rxn10020_c0), EC 6.2.1.3
   ATP + CoA + Fatty acid (Anteiso-C17:1) <=> PPi + H+ + AMP + Anteiso-C17:1 CoA  (cytosol)
   Genes: NC_010628_1_2510864_2509407

27. fatty-acid--CoA ligase (Iso-C17:1) (rxn10021_c0), EC 6.2.1.3
   ATP + CoA + Fatty acid (Iso-C17:1) <=> PPi + H+ + AMP + Iso-C17:1 CoA  (cytosol)
   Genes: NC_010628_1_2510864_2509407

28. fatty-acid--CoA ligase (Iso-C14:0) (rxn10404_c0), EC 6.2.1.3
   ATP + CoA + fa1 => PPi + AMP + Iso-C14:0 CoA  (cytosol)
   Genes: NC_010628_1_2510864_2509407

29. fatty-acid--CoA ligase (anteiso-C15:0) (rxn10405_c0), EC 6.2.1.3
   ATP + CoA + fa4 => PPi + AMP + Anteiso-C15:0 CoA  (cytosol)
   Genes: NC_010628_1_2510864_2509407

30. fatty-acid--CoA ligase (Iso-C15:0) (rxn10406_c0), EC 6.2.1.3
   ATP + CoA + fa3 => PPi + AMP + Iso-C15:0 CoA  (cytosol)
   Genes: NC_010628_1_2510864_2509407

31. fatty-acid--CoA ligase (Iso-C16:0) (rxn10407_c0), EC 6.2.1.3
   ATP + CoA + fa6 => PPi + AMP + Iso-C16:0 CoA  (cytosol)
   Genes: NC_010628_1_2510864_2509407

32. fatty-acid--CoA ligase (Iso-C17:0) (rxn10409_c0), EC 6.2.1.3
   ATP + CoA + fa11 => PPi + AMP + Iso-C17:0 CoA  (cytosol)
   Genes: NC_010628_1_2510864_2509407

33. acyl coa transferase (c18:1(c9)) (rxn12282_c0), EC 6.2.1.3
   ATP + CoA + Oleate => PPi + H+ + AMP + cis-octadec-9-enoyl-coa  (cytosol)
   Genes: NC_010628_1_2510864_2509407